A KEGG organism pathway
Organism: Arvicola amphibius (Eurasian water vole) (Eukaryotes > Animals > Mammals > Rodents) (part 2 of 3)
Genes are placed on KEGG's reference pathway by orthology. The organism may not use every step.

Further reactions:
* Oxaloacetate <=> Phosphoenolpyruvate. ITP + Oxaloacetate <=> IDP + Phosphoenolpyruvate + CO2 (R00726, EC 4.1.1.32). Catalysed by phosphoenolpyruvate carboxykinase (GTP): Pck2, Pck1.
* Sinapyl alcohol <=> Syringyl lignin (R03919, EC 1.11.1.7). Catalysed by peroxiredoxin 6: Prdx6 (119827423).
* 3,4-Dihydroxy-L-phenylalanine <=> Dopamine. 3,4-Dihydroxy-L-phenylalanine <=> Dopamine + CO2 (R02080, EC 4.1.1.28). Catalysed by aromatic-L-amino-acid/L-tryptophan decarboxylase: Ddc.
* Dopamine <=> 3,4-Dihydroxyphenylacetaldehyde. Dopamine + H2O + Oxygen <=> 3,4-Dihydroxyphenylacetaldehyde + Ammonia + Hydrogen peroxide (R04300, EC 1.4.3.21, 1.4.3.4). Catalysed by monoamine oxidase: Maob (119804577), Maoa (119804656); primary-amine oxidase: Aoc2 (119812301), Aoc3 (119813148).
* L-Tyrosine <=> 3-(4-Hydroxyphenyl)pyruvate. L-Tyrosine + H2O + Oxygen <=> 3-(4-Hydroxyphenyl)pyruvate + Ammonia + Hydrogen peroxide (R00729, EC 1.4.3.2). Catalysed by L-amino-acid oxidase: Il4i1 (119803103), 119804317, 119811486, 119817212.
* L-Tyrosine <=> 3,4-Dihydroxy-L-phenylalanine. L-Tyrosine + Oxygen <=> 3,4-Dihydroxy-L-phenylalanine + H2O (R00731, EC 1.14.18.1). Catalysed by tyrosinase: Tyr (119803035).
* L-Tyrosine <=> 3-(4-Hydroxyphenyl)pyruvate. L-Tyrosine + 2-Oxoglutarate <=> 3-(4-Hydroxyphenyl)pyruvate + L-Glutamate (R00734, EC 2.6.1.1, 2.6.1.5). Catalysed by tyrosine aminotransferase: Tat; aspartate aminotransferase, cytoplasmic: Got1, Got1l1; aspartate aminotransferase, mitochondrial: Got2.
* L-Tyrosine <=> Tyramine. L-Tyrosine <=> Tyramine + CO2 (R00736, EC 4.1.1.28). Catalysed by aromatic-L-amino-acid/L-tryptophan decarboxylase: Ddc.
* Tyramine <=> Dopamine. Tyramine + Oxygen + NADH + H+ <=> Dopamine + NAD+ + H2O (R02383, EC 1.14.18.1). Catalysed by tyrosinase: Tyr.
* L-Tyrosine <=> 3,4-Dihydroxy-L-phenylalanine. L-Tyrosine + Tetrahydrobiopterin + Oxygen <=> 3,4-Dihydroxy-L-phenylalanine + 4a-Hydroxytetrahydrobiopterin (R07212, EC 1.14.16.2). Catalysed by tyrosine 3-monooxygenase: Th (119826306).
* Coniferyl alcohol <=> Guaiacyl lignin (R02596, EC 1.11.1.7). Catalysed by peroxiredoxin 6: Prdx6.
* 4-Coumaryl alcohol <=> p-Hydroxyphenyl lignin (R04007, EC 1.11.1.7). Catalysed by peroxiredoxin 6: Prdx6.
* Dimethylallyl diphosphate <=> tRNA containing 6-isopentenyladenosine. Dimethylallyl diphosphate + tRNA adenine <=> Diphosphate + tRNA containing 6-isopentenyladenosine (R01122, EC 2.5.1.75). Catalysed by tRNA dimethylallyltransferase: Trit1 (119817535).
* Menaquinone <=> Menaquinol. Menaquinone + H+ + NADH <=> Menaquinol + NAD+ (R02964, EC 1.6.5.2). Catalysed by NAD(P)H dehydrogenase (quinone): 119802181, 119827766.
* Menaquinol <=> 2,3-Epoxymenaquinone. 2,3-Epoxymenaquinone + Gla protein + H2O <=> Menaquinol + Gla protein precursor + CO2 + Oxygen (R09991, EC 4.1.1.90). Catalysed by vitamin K-dependent gamma-carboxylase: Ggcx (119806379).
* Menaquinone <=> 2,3-Epoxymenaquinone. 2,3-Epoxymenaquinone + Dithiothreitol <=> Menaquinone + Oxidized dithiothreitol + H2O (R09992, EC 1.17.4.4). Catalysed by vitamin-K-epoxide reductase (warfarin-sensitive): Vkorc1 (119820462), Vkorc1l1 (119824745).
* Phylloquinol <=> Phylloquinone. Phylloquinone + NADH + H+ <=> Phylloquinol + NAD+ (R03816, EC 1.6.5.2). Catalysed by NAD(P)H dehydrogenase (quinone): 119802181, 119827766.
* Phylloquinone <=> Vitamin K1 epoxide. Phylloquinone + Oxidized dithiothreitol + H2O <=> Vitamin K1 epoxide + Dithiothreitol (R03511, EC 1.17.4.4). Catalysed by vitamin-K-epoxide reductase (warfarin-sensitive): Vkorc1, Vkorc1l1.
* Phylloquinol <=> Vitamin K1 epoxide. Gla protein + Vitamin K1 epoxide + H2O <=> Gla protein precursor + Phylloquinol + CO2 + Oxygen (R05144, EC 4.1.1.90). Catalysed by vitamin K-dependent gamma-carboxylase: Ggcx.
* L-Histidine <=> Histamine. L-Histidine <=> Histamine + CO2 (R01167, EC 4.1.1.22). Catalysed by histidine decarboxylase: Hdc (119814181).
* 2-Oxoglutarate <=> Succinyl-CoA. 2-Oxoglutarate + CoA + NAD+ <=> Succinyl-CoA + CO2 + NADH + H+ (R08549, EC 1.2.1.105). Catalysed by 2-oxoglutarate dehydrogenase E1 component: Ogdh (119799805), Ogdhl (119827665); dihydrolipoyl dehydrogenase: Dld; 2-oxoglutarate dehydrogenase E2 component (dihydrolipoamide succinyltransferase): 119812205, Dlst (119818695).
* L-Glutamate <=> L-Glutamyl 5-phosphate. ATP + L-Glutamate <=> ADP + L-Glutamyl 5-phosphate (R00239, EC 2.7.2.11). Catalysed by delta-1-pyrroline-5-carboxylate synthetase: Aldh18a1 (119813131).
* L-Glutamate <=> N-Acetyl-L-glutamate. Acetyl-CoA + L-Glutamate <=> CoA + N-Acetyl-L-glutamate (R00259, EC 2.3.1.1). Catalysed by N-acetylglutamate synthase: Nags (119812951).
* Uroporphyrinogen I <=> Coproporphyrinogen I. Uroporphyrinogen I <=> Coproporphyrinogen I + 4 CO2 (R04972, EC 4.1.1.37). Catalysed by uroporphyrinogen decarboxylase: Urod.
* Coproporphyrinogen III <=> Coproporphyrin III. Coproporphyrinogen III + 3 Oxygen <=> Coproporphyrin III + 3 Hydrogen peroxide (R04178, EC 1.3.3.15). Catalysed by protoporphyrinogen/coproporphyrinogen III oxidase: Ppox.
* Heme <=> Biliverdin. Heme + 3 [Reduced NADPH---hemoprotein reductase] + 3 Oxygen <=> Biliverdin + CO + Fe2+ + 3 [Oxidized NADPH---hemoprotein reductase] + 3 H2O (R00311, EC 1.14.14.18). Catalysed by heme oxygenase 1: Hmox1 (119802334); heme oxygenase 2: Hmox2 (119811281).
* Heme <=> Heme O. Heme + H2O + trans,trans-Farnesyl diphosphate <=> Heme O + Diphosphate (R07411, EC 2.5.1.141). Catalysed by heme o synthase: 119813325.
* Heme O <=> Heme A. Heme O + H2O + 2 Acceptor <=> Heme A + 2 Reduced acceptor (R07412, EC 1.17.99.9). Catalysed by heme a synthase: 119810243, Cox15 (119823989).
* 3-Phospho-D-glycerate <=> 3-Phospho-D-glyceroyl phosphate. ATP + 3-Phospho-D-glycerate <=> ADP + 3-Phospho-D-glyceroyl phosphate (R01512, EC 2.7.2.3). Catalysed by phosphoglycerate kinase: Pgk1 (119804627), Pgk2 (119823982), 119827748.
* 3-Phospho-D-glycerate <=> 3-Phosphonooxypyruvate. 3-Phospho-D-glycerate + NAD+ <=> 3-Phosphonooxypyruvate + NADH + H+ (R01513, EC 1.1.1.95). Catalysed by D-3-phosphoglycerate dehydrogenase / 2-oxoglutarate reductase: Phgdh (119800781).
* L-Serine <=> Pyruvate. L-Serine <=> Pyruvate + Ammonia (R00220, EC 4.3.1.17, 4.3.1.19). Catalysed by L-serine/L-threonine ammonia-lyase: Sds (119824618), Sdsl (119825076).
* L-Serine <=> O-Phospho-L-serine. O-Phospho-L-serine + H2O <=> L-Serine + Orthophosphate (R00582, EC 3.1.3.3). Catalysed by phosphoserine phosphatase: Psph (119824655).
* O-Phospho-L-serine <=> 3-Phosphonooxypyruvate. O-Phospho-L-serine + 2-Oxoglutarate <=> 3-Phosphonooxypyruvate + L-Glutamate (R04173, EC 2.6.1.52). Catalysed by phosphoserine aminotransferase: Psat1 (119812177), 119827218.
* L-Serine <=> L-Cysteine. L-Serine + Hydrogen sulfide <=> L-Cysteine + H2O (R00891, EC 4.2.1.22). Catalysed by cystathionine beta-synthase: Cbs (119822586).
* L-Serine <=> L-Cystathionine. L-Serine + L-Homocysteine <=> L-Cystathionine + H2O (R01290, EC 4.2.1.22). Catalysed by cystathionine beta-synthase: Cbs.
* L-Cystathionine <=> L-Cysteine. L-Cystathionine + H2O <=> L-Cysteine + Ammonia + 2-Oxobutanoate (R01001, EC 4.4.1.1). Catalysed by cystathionine gamma-lyase: Cth (119800652).
* L-Cystathionine <=> L-Homocysteine. L-Cystathionine + H2O <=> L-Homocysteine + Ammonia + Pyruvate (R01286, EC 4.4.1.13). Catalysed by kynurenine---oxoglutarate transaminase / cysteine-S-conjugate beta-lyase / glutamine---phenylpyruvate transaminase: Kyat3 (119800921), Kyat1 (119818970).
* L-Homocysteine <=> L-Methionine. 5-Methyltetrahydrofolate + L-Homocysteine <=> Tetrahydrofolate + L-Methionine (R00946, EC 2.1.1.13). Catalysed by 5-methyltetrahydrofolate--homocysteine methyltransferase: Mtr (119816745).
* 2-Oxo-5-methylthiopentanoic acid <=> Homomethionine. 2-Oxo-5-methylthiopentanoic acid + L-Amino acid <=> Homomethionine + 2-Oxo acid (R08622, EC 2.6.1.-). Catalysed by branched-chain amino acid aminotransferase: Bcat2, 119804068, Bcat1.
* L-Homocysteine <=> L-Methionine. Betaine + L-Homocysteine <=> N,N-Dimethylglycine + L-Methionine (R02821, EC 2.1.1.5). Catalysed by betaine-homocysteine S-methyltransferase: Bhmt (119810203).
* L-Homocysteine <=> L-Methionine. S-Methyl-L-methionine + L-Homocysteine <=> 2 L-Methionine (R11063, EC 2.1.1.10). Catalysed by homocysteine S-methyltransferase: Bhmt2 (119810204).
* D-Glycerate <=> 2-Phospho-D-glycerate. D-Glycerate + ATP <=> 2-Phospho-D-glycerate + ADP (R08572, EC 2.7.1.165). Catalysed by glycerate 2-kinase: Glyctk (119810145).
* 2-Phospho-D-glycerate <=> Phosphoenolpyruvate. 2-Phospho-D-glycerate <=> Phosphoenolpyruvate + H2O (R00658, EC 4.2.1.11). Catalysed by enolase 1/2/3: 119800015, 119800016, Eno2 (119807778), Eno3 (119811199), Eno1 (119817034); enolase 4: Eno4 (119806415).
* 2-Phospho-D-glycerate <=> 3-Phospho-D-glycerate (R01518, EC 5.4.2.11). Catalysed by 2,3-bisphosphoglycerate-dependent phosphoglycerate mutase: 119816391, Pgam1 (119816427), 119822577, Pgam2 (119823112), 119827916; bisphosphoglycerate/phosphoglycerate mutase: Bpgm (119807579).
* Ammonia <=> L-Glutamine. L-Glutamine + H2O <=> L-Glutamate + Ammonia (R00256, EC 3.5.1.2, 6.3.5.5). Catalysed by glutaminase: Gls2 (119803240), Gls (119803913); carbamoyl-phosphate synthase / aspartate carbamoyltransferase / dihydroorotase: Cad.
* L-Proline <=> (S)-1-Pyrroline-5-carboxylate. L-Proline + NAD+ <=> (S)-1-Pyrroline-5-carboxylate + NADH + H+ (R01248, EC 1.5.1.2). Catalysed by pyrroline-5-carboxylate reductase: Pycr1 (119812323), Pycr3 (119822960), Pycr2 (119827562).
* L-Proline <=> (S)-1-Pyrroline-5-carboxylate. L-Proline + NADP+ <=> (S)-1-Pyrroline-5-carboxylate + NADPH + H+ (R01251, EC 1.5.1.2). Catalysed by pyrroline-5-carboxylate reductase: Pycr1, Pycr3, Pycr2.
* L-Proline <=> (S)-1-Pyrroline-5-carboxylate. L-Proline + Quinone <=> (S)-1-Pyrroline-5-carboxylate + Hydroquinone (R01253, EC 1.5.5.2). Catalysed by proline dehydrogenase: Prodh (119824470).
* ATP + Glycerol <=> ADP + sn-Glycerol 3-phosphate (R00847, EC 2.7.1.30). Catalysed by glycerol kinase: Gk2 (119801460), Gk (119804171), 119815478.
* ATP + Glycerone <=> ADP + Glycerone phosphate (R01011, EC 2.7.1.29). Catalysed by triose/dihydroxyacetone kinase / FAD-AMP lyase (cyclizing): Tkfc (119807618).
* ADP <=> ATP. ATP + H2O <=> ADP + Orthophosphate (R00086, EC 3.6.1.15, 3.6.1.5, 3.6.1.-). Catalysed by adenosinetriphosphatase: Entpd2 (119819372); apyrase: Entpd3 (119810736), Entpd1 (119815710), Entpd8 (119818500); nucleoside-triphosphatase: Ntpcr (119802335).
* ATP + 1-Acylglycerol <=> ADP + 1-Acyl-sn-glycerol 3-phosphate (R02757, EC 2.7.1.94). Catalysed by acylglycerol kinase: 119807014.
* Links 1-Acylglycerol and Glycerol. 1-Acylglycerol + H2O <=> Glycerol + Fatty acid (R01351, EC 3.1.1.23). Catalysed by acylglycerol lipase: Mgll (119808158); abhydrolase domain-containing protein 16A: Abhd16a (119822477).
* Links Glycerol and D-Glyceraldehyde. Glycerol + NAD+ <=> D-Glyceraldehyde + NADH + H+ (R01036, EC 1.1.1.21). Catalysed by aldehyde reductase: 119807592, 119807788, 119807789, 119807790, 119807815.
* Links D-Glyceraldehyde and D-Glycerate. D-Glyceraldehyde + NAD+ + H2O <=> D-Glycerate + NADH + H+ (R01752, EC 1.2.1.3). Catalysed by aldehyde dehydrogenase (NAD+): Aldh3a2, Aldh2, Aldh1b1; aldehyde dehydrogenase family 9 member A1: Aldh9a1; aldehyde dehydrogenase family 7 member A1: Aldh7a1.
* Links Glycerol and Triacylglycerol. Glycerol + Fatty acid <=> Triacylglycerol (R01350, EC 3.1.1.34). Catalysed by lipoprotein lipase: Lpl (119812456).
* Links Triacylglycerol and 1,2-Diacyl-sn-glycerol. Triacylglycerol + H2O <=> 1,2-Diacyl-sn-glycerol + Fatty acid (R02250, EC 3.1.1.3). Catalysed by bile salt-stimulated lipase: Cel (119819375); patatin-like phospholipase domain-containing protein 3: Pnpla3 (119822942); pancreatic lipase-related protein 1: 119822394; pancreatic lipase-related protein 2: 119822998; gastric triacylglycerol lipase: 119820793; patatin-like phospholipase domain-containing protein 2: Pnpla2 (119816161); hepatic triacylglycerol lipase: Lipc (119809028); endothelial lipase: Lipg (119814871).
* 1,2-Diacyl-sn-glycerol <=> Phosphatidate. Phosphatidate + H2O <=> 1,2-Diacyl-sn-glycerol + Orthophosphate (R02239, EC 3.1.3.4). Catalysed by phospholipid phosphatase: Plpp1 (119808843), Plpp3 (119817021), Plpp2 (119819169); phosphatidate phosphatase LPIN: Lpin2 (119803803), Lpin1 (119807927), Lpin3 (119814831); diacylglycerol diphosphate phosphatase / phosphatidate phosphatase: 119805717, Plpp5 (119812428), Plpp4 (119827006).
* Phosphatidylserine <=> Phosphatidylethanolamine. Phosphatidylserine <=> Phosphatidylethanolamine + CO2 (R02055, EC 4.1.1.65). Catalysed by phosphatidylserine decarboxylase: Pisd (119808021).
* Phosphatidylethanolamine <=> Phosphatidate. Phosphatidylethanolamine + H2O <=> Ethanolamine + Phosphatidate (R02051, EC 3.1.4.4). Catalysed by phospholipase D1/2: Pld2 (119812918), Pld1 (119825970); phospholipase D3/4: Pld3 (119821604).
* Phosphatidate <=> CDP-diacylglycerol. CTP + Phosphatidate <=> Diphosphate + CDP-diacylglycerol (R01799, EC 2.7.7.41). Catalysed by phosphatidate cytidylyltransferase: Cds2 (119814261), Cds1 (119820382).
* Phosphatidylcholine <=> Phosphatidate. Phosphatidylcholine + H2O <=> Phosphatidate + Choline (R01310, EC 3.1.4.4). Catalysed by phospholipase D1/2: Pld2, Pld1; phospholipase D3/4: Pld3.
* Phosphatidate <=> 1-Acyl-sn-glycerol 3-phosphate. Phosphatidate + CoA <=> 1-Acyl-sn-glycerol 3-phosphate + Acyl-CoA (R02241, EC 2.3.1.51). Catalysed by lysophosphatidate acyltransferase: Agpat2 (119819125), Agpat1 (119822502); lysocardiolipin and lysophospholipid acyltransferase: Lclat1 (119807947); lysophospholipid acyltransferase 1/2: Mboat2 (119807735), Mboat1 (119817024); lysophosphatidic acid acyltransferase / lysophosphatidylinositol acyltransferase: Agpat4 (119821357), Agpat3 (119822455); lysophosphatidiate acyltransferase: Agpat5 (119813018).
* 1,2-Diacyl-sn-glycerol <=> Phosphatidate. ATP + 1,2-Diacyl-sn-glycerol <=> ADP + Phosphatidate (R02240, EC 2.7.1.107). Catalysed by diacylglycerol kinase (ATP): Dgkh (119800031), Dgka (119803307), Dgkk (119804980), Dgki (119808095), Dgke (119812555), Dgkz (119814195), Dgkb (119818956), Dgkd (119820324), Dgkq (119821015), Dgkg (119824928).
* Links Triacylglycerol and 1,2-Diacyl-sn-glycerol. Triacylglycerol + CoA <=> 1,2-Diacyl-sn-glycerol + Acyl-CoA (R02251, EC 2.3.1.20). Catalysed by diacylglycerol O-acyltransferase 1: Dgat1 (119823936); diacylglycerol O-acyltransferase 2: Dgat2 (119802438); 2-acylglycerol O-acyltransferase 3: Mogat3 (119824347).
* Phosphatidylcholine <=> (9Z,12Z,15Z)-Octadecatrienoic acid. Phosphatidylcholine + H2O <=> 1-Acyl-sn-glycero-3-phosphocholine + (9Z,12Z,15Z)-Octadecatrienoic acid (R07859, EC 3.1.1.4). Catalysed by secretory phospholipase A2: Pla2g12a (119801009), Pla2g3 (119805938), 119813715, Pla2g5 (119816644), 119816645, Pla2g2a (119816646), Pla2g2d (119817592), Pla2g2c (119817994), Pla2g2e (119818020), Pla2g2f (119818021), Pla2g12b (119822429), Pla2g1b (119824422); phospholipase B1, membrane-associated: Plb1 (119807316); cytosolic phospholipase A2: 119814209, Pla2g4f (119815214), Pla2g4d (119815216), Pla2g4e (119815600), 119820365, Pla2g4a (119827616); calcium-independent phospholipase A2: Pla2g6 (119823469); HRAS-like suppressor 3: 119803305.
* Phosphatidylcholine <=> (9Z,12Z,15Z)-Octadecatrienoic acid. Phosphatidylcholine + H2O <=> 2-Acyl-sn-glycero-3-phosphocholine + (9Z,12Z,15Z)-Octadecatrienoic acid (R07860, EC 3.1.1.32). Catalysed by HRAS-like suppressor 3: 119803305.
* Phosphatidylethanolamine <=> 1,2-Diacyl-sn-glycerol. Phosphatidylethanolamine + H2O <=> 1,2-Diacyl-sn-glycerol + Ethanolamine phosphate (R02052, EC 3.1.4.62). Catalysed by sphingomyelin synthase / ceramide phosphoethanolamine synthase / phosphatidylethanolamine phospholipase C: Sgms2 (119801000), Sgms1 (119824048); ceramide phosphoethanolamine synthase / phosphatidylethanolamine phospholipase C: Samd8 (119800001).
* Phosphatidylethanolamine <=> Phosphatidyl-N-methylethanolamine. S-Adenosyl-L-methionine + Phosphatidylethanolamine <=> S-Adenosyl-L-homocysteine + Phosphatidyl-N-methylethanolamine (R02056, EC 2.1.1.17). Catalysed by phosphatidylethanolamine/phosphatidyl-N-methylethanolamine N-methyltransferase: Pemt (119812616).
* Phosphatidyl-N-methylethanolamine <=> Phosphatidyl-N-dimethylethanolamine. S-Adenosyl-L-methionine + Phosphatidyl-N-methylethanolamine <=> S-Adenosyl-L-homocysteine + Phosphatidyl-N-dimethylethanolamine (R03424, EC 2.1.1.71). Catalysed by phosphatidylethanolamine/phosphatidyl-N-methylethanolamine N-methyltransferase: Pemt.
* Phosphatidyl-N-dimethylethanolamine <=> Phosphatidylcholine. S-Adenosyl-L-methionine + Phosphatidyl-N-dimethylethanolamine <=> S-Adenosyl-L-homocysteine + Phosphatidylcholine (R01320, EC 2.1.1.71). Catalysed by phosphatidylethanolamine/phosphatidyl-N-methylethanolamine N-methyltransferase: Pemt.
* Phosphatidylethanolamine <=> 1,2-Diacyl-sn-glycerol. CDP-ethanolamine + 1,2-Diacyl-sn-glycerol <=> CMP + Phosphatidylethanolamine (R02057, EC 2.7.8.1). Catalysed by ethanolaminephosphotransferase: Selenoi (119806671); choline/ethanolamine phosphotransferase: Cept1 (119800778).
* Phosphatidylserine <=> Phosphatidylethanolamine. Phosphatidylethanolamine + L-Serine <=> Phosphatidylserine + Ethanolamine (R07376, EC 2.7.8.29). Catalysed by phosphatidylserine synthase 2: Ptdss2 (119810117).
* ADP <=> ATP. ATP + NDP <=> ADP + Nucleoside triphosphate (R00331, EC 2.7.4.6). Catalysed by nucleoside-diphosphate kinase: Nme6 (119809633), 119811790, Nme1 (119811791), Nme3 (119811919), Nme4 (119812650), Nme7 (119827291); adenylate/nucleoside-diphosphate kinase: Ak9 (119821236).
* L-Ornithine <=> L-Glutamate 5-semialdehyde. L-Ornithine + 2-Oxoglutarate <=> L-Glutamate 5-semialdehyde + L-Glutamate (R00667, EC 2.6.1.13). Catalysed by ornithine--oxo-acid transaminase: Oat (119812282).
* L-Glutamate 5-semialdehyde <=> L-Glutamyl 5-phosphate. L-Glutamate 5-semialdehyde + Orthophosphate + NADP+ <=> L-Glutamyl 5-phosphate + NADPH + H+ (R03313, EC 1.2.1.41). Catalysed by delta-1-pyrroline-5-carboxylate synthetase: Aldh18a1.
* L-Ornithine <=> Putrescine. L-Ornithine <=> Putrescine + CO2 (R00670, EC 4.1.1.17). Catalysed by ornithine decarboxylase: Odc1 (119806961), 119817930.
* N-Methylputrescine <=> 1-Methylpyrrolinium. N-Methylputrescine + Oxygen + H+ <=> 1-Methylpyrrolinium + Hydrogen peroxide + Ammonia (R04027, EC 1.4.3.21). Catalysed by primary-amine oxidase: Aoc2, Aoc3.
* S-Adenosylmethioninamine + Putrescine <=> Spermidine. S-Adenosylmethioninamine + Putrescine <=> 5'-Methylthioadenosine + Spermidine (R01920, EC 2.5.1.16). Catalysed by spermidine synthase: 119807971, Srm (119816682).
* sn-Glycerol 3-phosphate <=> Glycerone phosphate. sn-Glycerol 3-phosphate + NAD+ <=> Glycerone phosphate + NADH + H+ (R00842, EC 1.1.1.8). Catalysed by glycerol-3-phosphate dehydrogenase (NAD+): Gpd1l (119809785), Gpd1 (119823513).
* sn-Glycerol 3-phosphate <=> Glycerone phosphate. sn-Glycerol 3-phosphate + FAD <=> Glycerone phosphate + FADH2 (R00848, EC 1.1.5.3). Catalysed by glycerol-3-phosphate dehydrogenase: Gpd2 (119819464).
* sn-Glycerol 3-phosphate <=> 1-Acyl-sn-glycerol 3-phosphate. sn-Glycerol 3-phosphate + Acyl-CoA <=> 1-Acyl-sn-glycerol 3-phosphate + CoA (R00851, EC 2.3.1.15). Catalysed by glycerol-3-phosphate O-acyltransferase 1/2: Gpat2 (119814418), Gpam (119816696); glycerol-3-phosphate O-acyltransferase 3/4: Gpat4 (119811703), Gpat3 (119814445).
* D-Ribulose 5-phosphate <=> D-Xylulose 5-phosphate (R01529, EC 5.1.3.1). Catalysed by ribulose-phosphate 3-epimerase: Rpe (119820277).
* 4-Hydroxy-3-polyprenylbenzoate <=> 3,4-Dihydroxy-5-polyprenylbenzoate. 4-Hydroxy-3-polyprenylbenzoate + 2 Reduced [2Fe-2S] ferredoxin + Oxygen + 2 H+ <=> 3,4-Dihydroxy-5-polyprenylbenzoate + 2 Oxidized [2Fe-2S] ferredoxin + H2O (R08770, EC 1.14.15.45). Catalysed by 4-hydroxy-3-polyprenylbenzoate 5-hydroxylase / 2-methoxy-6-polyprenylphenol 4-hydroxylase: Coq6 (119820017).
* 3,4-Dihydroxy-5-polyprenylbenzoate <=> 3-Methoxy-4-hydroxy-5-polyprenylbenzoate. 3,4-Dihydroxy-5-polyprenylbenzoate + S-Adenosyl-L-methionine <=> 3-Methoxy-4-hydroxy-5-polyprenylbenzoate + S-Adenosyl-L-homocysteine (R08771, EC 2.1.1.114). Catalysed by polyprenyldihydroxybenzoate methyltransferase / 3-demethylubiquinol 3-O-methyltransferase: Coq3 (119825961).
* 3-Methoxy-4-hydroxy-5-polyprenylbenzoate <=> 2-Polyprenyl-6-methoxyphenol. 3-Methoxy-4-hydroxy-5-polyprenylbenzoate <=> 2-Polyprenyl-6-methoxyphenol + CO2 (R08772, EC 4.1.1.130). Catalysed by 4-hydroxy-3-methoxy-5-polyprenylbenzoate decarboxylase: Coq4 (119818939).
* 2-Polyprenyl-6-methoxyphenol <=> 2-Polyprenyl-6-methoxy-1,4-benzoquinone. 2-Polyprenyl-6-methoxyphenol + Oxygen <=> 2-Polyprenyl-6-methoxy-1,4-benzoquinone + H2O (R08773, EC 1.14.13.-). Catalysed by 4-hydroxy-3-polyprenylbenzoate 5-hydroxylase / 2-methoxy-6-polyprenylphenol 4-hydroxylase: Coq6.
* 2-Polyprenyl-6-methoxy-1,4-benzoquinone <=> 2-Polyprenyl-3-methyl-6-methoxy-1,4-benzoquinone. 2-Polyprenyl-6-methoxy-1,4-benzoquinone + S-Adenosyl-L-methionine <=> 2-Polyprenyl-3-methyl-6-methoxy-1,4-benzoquinone + S-Adenosyl-L-homocysteine (R08774). Catalysed by 2-methoxy-6-polyprenyl-1,4-benzoquinol methylase: Coq5.
* 2-Polyprenyl-3-methyl-6-methoxy-1,4-benzoquinone <=> 2-Polyprenyl-3-methyl-5-hydroxy-6-methoxy-1,4-benzoquinone. 2-Polyprenyl-3-methyl-6-methoxy-1,4-benzoquinone + Reduced acceptor + Oxygen <=> 2-Polyprenyl-3-methyl-5-hydroxy-6-methoxy-1,4-benzoquinone + Acceptor + H2O (R08775, EC 1.14.13.-). Catalysed by 3-demethoxyubiquinol 3-hydroxylase: Coq7.
* 2-Polyprenyl-3-methyl-5-hydroxy-6-methoxy-1,4-benzoquinone <=> Ubiquinone. 2-Polyprenyl-3-methyl-5-hydroxy-6-methoxy-1,4-benzoquinone + S-Adenosyl-L-methionine <=> Ubiquinone + S-Adenosyl-L-homocysteine (R08781, EC 2.1.1.64). Catalysed by polyprenyldihydroxybenzoate methyltransferase / 3-demethylubiquinol 3-O-methyltransferase: Coq3.
* 2-Polyprenyl-3-methyl-6-methoxy-1,4-benzoquinone <=> 2-Polyprenyl-3-methyl-5-hydroxy-6-methoxy-1,4-benzoquinone. 2-Polyprenyl-3-methyl-6-methoxy-1,4-benzoquinone + NADH + Oxygen <=> 2-Polyprenyl-3-methyl-5-hydroxy-6-methoxy-1,4-benzoquinone + NAD+ + H2O (R13408, EC 1.14.13.253). Catalysed by 3-demethoxyubiquinone 3-hydroxylase (NADH): Coq7.
* D-Fructose 6-phosphate <=> D-Fructose 1,6-bisphosphate. ATP + D-Fructose 6-phosphate <=> ADP + D-Fructose 1,6-bisphosphate (R00756, EC 2.7.1.11). Catalysed by 6-phosphofructokinase 1: Pfkp (119816493), Pfkm (119822448), Pfkl (119822796).
* D-Fructose 1,6-bisphosphate <=> Glycerone phosphate + D-Glyceraldehyde 3-phosphate (R01068, EC 4.1.2.13). Catalysed by fructose-bisphosphate aldolase, class I: 119805102, Aldoc (119812567), Aldoa (119813348), Aldob (119826851).
* D-Glyceraldehyde 3-phosphate <=> Glycerone phosphate (R01015, EC 5.3.1.1). Catalysed by triosephosphate isomerase (TIM): Tpi1 (119806899).
* D-Glyceraldehyde 3-phosphate <=> 3-Phospho-D-glyceroyl phosphate. D-Glyceraldehyde 3-phosphate + Orthophosphate + NAD+ <=> 3-Phospho-D-glyceroyl phosphate + NADH + H+ (R01061, EC 1.2.1.12). Catalysed by glyceraldehyde 3-phosphate dehydrogenase (phosphorylating): 119800152, 119804638, 119804679, 119805300, 119805853, Gapdh (119806583), 119807293, 119807305, 119809155, 119809429, 119809687, 119812736, 119814898, 119815417, 119815493, 119816981, 119823438, 119823565, 119826241, 119826248, 119826257.
* D-Glyceraldehyde 3-phosphate + D-Fructose 6-phosphate <=> D-Erythrose 4-phosphate + D-Xylulose 5-phosphate. D-Fructose 6-phosphate + D-Glyceraldehyde 3-phosphate <=> D-Erythrose 4-phosphate + D-Xylulose 5-phosphate (R01067, EC 2.2.1.1). Catalysed by transketolase: Tktl1 (119804516), Tktl2 (119813463), Tkt (119827453).
* D-Glyceraldehyde 3-phosphate + Sedoheptulose 7-phosphate <=> D-Xylulose 5-phosphate + D-Ribose 5-phosphate. Sedoheptulose 7-phosphate + D-Glyceraldehyde 3-phosphate <=> D-Ribose 5-phosphate + D-Xylulose 5-phosphate (R01641, EC 2.2.1.1). Catalysed by transketolase: Tktl1, Tktl2, Tkt.
* D-Ribose 5-phosphate <=> 5-Phospho-alpha-D-ribose 1-diphosphate. ATP + D-Ribose 5-phosphate <=> AMP + 5-Phospho-alpha-D-ribose 1-diphosphate (R01049, EC 2.7.6.1). Catalysed by ribose-phosphate pyrophosphokinase: Prps2 (119804677), Prps1 (119804744), 119816159, Prps1l1 (119819370).
* D-Ribose 5-phosphate <=> D-Ribulose 5-phosphate (R01056, EC 5.3.1.6). Catalysed by ribose 5-phosphate isomerase A: Rpia (119808118).
* D-Glyceraldehyde 3-phosphate + Sedoheptulose 7-phosphate <=> D-Erythrose 4-phosphate + D-Fructose 6-phosphate. Sedoheptulose 7-phosphate + D-Glyceraldehyde 3-phosphate <=> D-Erythrose 4-phosphate + D-Fructose 6-phosphate (R08575, EC 2.2.1.2). Catalysed by transaldolase: Taldo1 (119812408).
* D-Fructose 6-phosphate <=> D-Fructose 1,6-bisphosphate. D-Fructose 1,6-bisphosphate + H2O <=> D-Fructose 6-phosphate + Orthophosphate (R00762, EC 3.1.3.11). Catalysed by fructose-1,6-bisphosphatase I: Fbp2 (119817030), Fbp1 (119817693).
* L-2-Aminoadipate <=> 2-Oxoadipate. L-2-Aminoadipate + 2-Oxoglutarate <=> 2-Oxoadipate + L-Glutamate (R01939, EC 2.6.1.39). Catalysed by kynurenine/2-aminoadipate aminotransferase: Aadat (119812135).
* 2-Oxoadipate <=> Glutaryl-CoA. 2-Oxoadipate + CoA + NAD+ <=> Glutaryl-CoA + CO2 + NADH + H+ (R01933, EC 1.2.1.-). Catalysed by dihydrolipoyl dehydrogenase: Dld; 2-oxoglutarate dehydrogenase E2 component (dihydrolipoamide succinyltransferase): 119812205, Dlst; 2-oxoadipate dehydrogenase E1 component: Dhtkd1 (119816151).
* Glutaryl-CoA <=> Crotonoyl-CoA. Glutaryl-CoA + Electron-transferring flavoprotein <=> Crotonoyl-CoA + Reduced electron-transferring flavoprotein + CO2 (R02488, EC 1.3.8.6). Catalysed by glutaryl-CoA dehydrogenase: Gcdh (119802274).
* L-2-Aminoadipate 6-semialdehyde <=> N6-(L-1,3-Dicarboxypropyl)-L-lysine. N6-(L-1,3-Dicarboxypropyl)-L-lysine + NAD+ + H2O <=> L-Glutamate + L-2-Aminoadipate 6-semialdehyde + NADH + H+ (R02313, EC 1.5.1.9). Catalysed by alpha-aminoadipic semialdehyde synthase: Aass (119806653).
* N6-(L-1,3-Dicarboxypropyl)-L-lysine <=> L-Lysine. N6-(L-1,3-Dicarboxypropyl)-L-lysine + NADP+ + H2O <=> L-Lysine + 2-Oxoglutarate + NADPH + H+ (R00716, EC 1.5.1.8). Catalysed by alpha-aminoadipic semialdehyde synthase: Aass.

Name of this pathway: Biosynthesis of secondary metabolites - Arvicola amphibius (Eurasian water vole)
KEGG pathway aamp01110
